Microcystis_aeruginosa_PCC_7005_net_KBase_model (jackmeersman/ComputationalBiologyResearch), a genome-scale metabolic model of Microcystis aeruginosa PCC 7005: subsystems with one or two reactions
The model file names no subsystems; reactions are grouped by the subsystem or pathway that their identifiers have in BiGG, VMH, KEGG or MetaCyc, so a group may be only a fragment of its pathway.

1. UDP apiose apigenin 7 O beta D glucoside 2 O beta D apiofuranosyltransferase, EC 2.4.2.25
   UDP-apiose + Cosmetin <=> UDP + Apiin  (cytosol_0)
   Genes: kb|g.215702.CDS.4475
Subsystem: Flavone and flavonol biosynthesis

1. trans-2-Methyl-5-isopropylhexa-2,5-dienal dehydrogenase, EC 1.2.1.-
   H2O + NAD + trans-2-Methyl-5-isopropylhexa-2,5-dienal <=> NADH + 2 H+ + trans-2-Methyl-5-isopropylhexa-2,5-dienoic acid  (cytosol_0)
   Genes: kb|g.215702.CDS.4000
2. cis-2-Methyl-5-isopropylhexa-2,5-dienal dehydrogenase, EC 1.2.1.-
   H2O + NAD + cis-2-Methyl-5-isopropylhexa-2,5-dienal <=> NADH + 2 H+ + cis-2-Methyl-5-isopropylhexa-2,5-dienoic acid  (cytosol_0)
   Genes: kb|g.215702.CDS.4000
Subsystem: Limonene and pinene degradation

1. 1,4-dihydroxy-2-naphthoate octaprenyltransferase, EC 2.5.1.74
   1-4-Dihydroxy-2-naphthoate + Farnesylfarnesylgeraniol => CO2 + PPi + 2-Demethylmenaquinol 8  (cytosol_0)
   Genes: kb|g.215702.CDS.3552
2. GTP 7,8-8,9-dihydrolase, EC 3.5.4.16
   H2O + GTP => Formate + H+ + 7,8-Dihydroneopterin 3'-triphosphate  (cytosol_0)
   Genes: kb|g.215702.CDS.3836 or kb|g.215702.CDS.4753
Subsystem: superpathway of chorismate metabolism

1. Guanosine aminohydrolase, EC 3.5.4.15
   H2O + H+ + Guanosine <=> NH3 + Xanthosine  (cytosol_0)
   Genes: kb|g.215702.CDS.4167
Subsystem: superpathway of purines degradation in plants

1. diphosphate phosphohydrolase, EC 3.6.1.1
   H2O + PPi => 2 Phosphate + H+  (cytosol_0)
   Genes: kb|g.215702.CDS.3532
Subsystem: (aminomethyl)phosphonate degradation

1. 3-oxoadipate:NAD(P)+ oxidoreductase, EC 1.3.1.32
   2 NADH + H+ + 2,5-Dichloro-4-oxohex-2-enedioate <=> 2 NAD + Cl- + 2-Chloro-3-oxoadipate  (cytosol_0)
   Genes: kb|g.215702.CDS.1648
2. rxn06904, EC 1.3.1.32
   NADH + 2-Chloromaleylacetate <=> NAD + Cl- + Maleylacetate  (cytosol_0)
   Genes: kb|g.215702.CDS.1648
Subsystem: Chlorocyclohexane and chlorobenzene degradation

1. CTP:ethanolamine-phosphate cytidylyltransferase, EC 2.7.7.14
   CTP + Ciliatine <=> PPi + H+ + CMPciliatine  (cytosol_0)
   Genes: kb|g.215702.CDS.1865
Subsystem: Phosphonate and phosphinate metabolism

1. Fe2 NAD oxidoreductase, EC 1.16.1.7
   NAD + H+ + 2 Fe2+ <=> NADH + 2 fe3  (cytosol_0)
   Genes: kb|g.215702.CDS.2945
Subsystem: iron reduction and absorption

1. galactarate hydro lyase 5 dehydro 4 deoxy D glucarate forming, EC 4.2.1.42
   D-Mucic acid => H2O + 5-Dehydro-4-deoxy-D-glucarate  (cytosol_0)
   Genes: kb|g.215702.CDS.4186 or kb|g.215702.CDS.2280 or kb|g.215702.CDS.2501 or kb|g.215702.CDS.4524 or kb|g.215702.CDS.3911
Subsystem: Ascorbate and aldarate metabolism

1. 3S citryl CoA oxaloacetate lyase acetyl CoA forming, EC 4.1.3.34
   (3S)-Citryl-CoA <=> Acetyl-CoA + Oxaloacetate + H+  (cytosol_0)
   Genes: kb|g.215702.CDS.2358
2. Succinate:(acceptor) oxidoreductase, EC 1.3.99.1
   Fumarate + FADH2 => FAD + Succinate + H+  (cytosol_0)
   Genes: (kb|g.215702.CDS.4442) and (kb|g.215702.CDS.2923)
Subsystem: Carbon fixation pathways in prokaryotes

1. Acetyl-CoA:acetyl-CoA C-acetyltransferase, EC 2.3.1.9
   2 Acetyl-CoA <=> CoA + Acetoacetyl-CoA  (cytosol_0)
   Genes: ((kb|g.215702.CDS.63)) or ((kb|g.215702.CDS.63))
2. primary_alcohol:NAD+ oxidoreductase, EC 1.1.1.1, 1.1.1.71
   NAD + 1-Alcohol <=> NADH + H+ + RCHO  (cytosol_0)
   Genes: kb|g.215702.CDS.489 or kb|g.215702.CDS.4298
Subsystem: Fatty Acid Degradation

1. (5-Glutamyl)-peptide:amino-acid 5-glutamyltransferase, EC 2.3.2.2
   L-Glutamate + L-3-Cyanoalanine <=> H2O + gamma-Glutamyl-beta-cyanoalanine  (cytosol_0)
   Genes: kb|g.215702.CDS.3963 or kb|g.215702.CDS.4360
2. (Z)-phenylacetaldehyde-oxime hydro-lyase, EC 4.99.1.7
   (Z)-Phenylacetaldehyde oxime <=> H2O + Benzyl cyanide  (cytosol_0)
   Genes: kb|g.215702.CDS.2524
Subsystem: Cyanoamino acid metabolism

1. 3-oxoadipate:NADP+ oxidoreductase, EC 1.3.1.32
   NADP + 3-Oxoadipate <=> NADPH + H+ + Maleylacetate  (cytosol_0)
   Genes: kb|g.215702.CDS.1648
2. 3-oxoadipate:NAD+ oxidoreductase, EC 1.3.1.32
   NAD + 3-Oxoadipate <=> NADH + H+ + Maleylacetate  (cytosol_0)
   Genes: kb|g.215702.CDS.1648
Subsystem: Benzoate degradation

1. L Aspartate 4 semialdehyde hydro lyase adding pyruvate and cyclizing, EC 4.2.1.52
   Pyruvate + L-Aspartate4-semialdehyde => 2 H2O + H+ + Dihydrodipicolinate  (cytosol_0)
   Genes: kb|g.215702.CDS.4053
Subsystem: L-lysine biosynthesis I

1. ATP 3 dephospho CoA 5 triphosphoribosyltransferase, EC 2.4.2.52, 2.7.8.25
   ATP + Dephospho-CoA <=> Adenine + 2'-(5''-triphosphoribosyl)-3'-dephospho-CoA  (cytosol_0)
   Genes: kb|g.215702.CDS.4933
Subsystem: citrate lyase activation

1. FMNH2:NAD+ oxidoreductase, EC 1.5.1.-, 1.5.1.29, 1.5.1.39
   NADH + FMN + 2 H+ => NAD + FMNH2  (cytosol_0)
   Genes: kb|g.215702.CDS.1734
Subsystem: Butirosin and neomycin biosynthesis

1. 2,5-Dihydro-5-oxofuran-2-acetate lyase (decyclizing), EC 5.5.1.1
   Muconolactone <=> H+ + cis,cis-Muconate  (cytosol_0)
   Genes: kb|g.215702.CDS.3770
Subsystem: catechol degradation to beta-ketoadipate

1. acyl CoA sn glycerol 3 phosphate 1 O acyltransferase, EC 2.3.1.15
   Glycerol-3-phosphate + strcoa => CoA + 1-octadecanoyl-sn-glycerol 3-phosphate  (cytosol_0)
   Genes: (kb|g.215702.CDS.3002) and (kb|g.215702.CDS.619)
Subsystem: superpathway of phospholipid biosynthesis I (bacteria)

1. rxn03762, EC 2.5.1.66
   L-Arginine + Glyceraldehyde3-phosphate <=> Phosphate + H+ + L-N2-(2-Carboxyethyl)arginine  (cytosol_0)
   Genes: kb|g.215702.CDS.3159
Subsystem: Clavulanic acid biosynthesis

1. rxn07261, EC 2.7.8.1
   CMP + 2 H+ + Plasmenylethanolamine <=> CDPethanolamine + 1-Alkenyl-2-acylglycerol  (cytosol_0)
   Genes: kb|g.215702.CDS.2585
2. CDPethanolamine 1 alkyl 2 acylglycerol ethanolaminephosphotransferase, EC 2.7.8.1
   CDPethanolamine + 1-Alkyl-2-acylglycerol <=> CMP + 2 H+ + 1-Alkyl-2-acylglycerophosphoethanolamine  (cytosol_0)
   Genes: kb|g.215702.CDS.2585
Subsystem: Ether lipid metabolism

1. ATP:lipoate adenylyltransferase, EC 2.7.7.63
   ATP + Lipoate <=> PPi + Lipoyl-AMP  (cytosol_0)
   Genes: kb|g.215702.CDS.3705
Subsystem: Lipoic acid metabolism

1. UDP galactose:undecaprenyl-phosphate galactose phosphotransferase, EC 2.7.8.6
   UDP-galactose + Undecaprenylphosphate <=> UMP + alpha-D-Galactosyl-diphosphoundecaprenol  (cytosol_0)
   Genes: kb|g.215702.CDS.32 or kb|g.215702.CDS.4546 or kb|g.215702.CDS.375
Subsystem: succinoglycan biosynthesis

1. S Adenosyl L methionine 16 methoxy 2 3 dihydro 3 hydroxytabersonine N methyltransferase, EC 2.1.1.99
   S-Adenosyl-L-methionine + 16-Methoxy-2,3-dihydro-3-hydroxytabersonine <=> S-Adenosyl-homocysteine + H+ + Deacetoxyvindoline  (cytosol_0)
   Genes: kb|g.215702.CDS.4473
Subsystem: Indole alkaloid biosynthesis

1. Superoxide:superoxide oxidoreductase, EC 1.15.1.1
   2 H+ + 2 O2- => O2 + H2O2  (cytosol_0)
   Genes: ((kb|g.215702.CDS.35)) or ((kb|g.215702.CDS.4263))
Subsystem: superoxide radicals degradation

1. rxn03921, EC 1.2.1.-
   H2O + NAD + 1-Hydroxy-2-naphthaldehyde <=> NADH + 2 H+ + 1-Hydroxy-2-naphthoate  (cytosol_0)
   Genes: kb|g.215702.CDS.4000
2. 2 formylbenzoate NAD oxidoreductase, EC 1.2.1.78
   H2O + NAD + o-Formylbenzoic acid <=> NADH + 2 H+ + Phthalate  (cytosol_0)
   Genes: kb|g.215702.CDS.4000
Subsystem: Polycyclic aromatic hydrocarbon degradation

1. Acetoin racemase, EC 5.1.2.4
   ACTN <=> (S)-Acetoin  (cytosol_0)
   Genes: kb|g.215702.CDS.3428
2. Acetoacetate:CoA ligase (AMP-forming), EC 6.2.1.16
   ATP + CoA + Acetoacetate => PPi + AMP + H+ + Acetoacetyl-CoA  (cytosol_0)
   Genes: kb|g.215702.CDS.1299 or kb|g.215702.CDS.885 or kb|g.215702.CDS.1666 or kb|g.215702.CDS.495 or kb|g.215702.CDS.1412 or kb|g.215702.CDS.603 or kb|g.215702.CDS.2361 or kb|g.215702.CDS.81 or kb|g.215702.CDS.1936 or kb|g.215702.CDS.2450 or kb|g.215702.CDS.1991 or kb|g.215702.CDS.4631 or kb|g.215702.CDS.3616 or kb|g.215702.CDS.2091 or kb|g.215702.CDS.899 or kb|g.215702.CDS.3088 or kb|g.215702.CDS.3020 or kb|g.215702.CDS.2633 or kb|g.215702.CDS.1501
Subsystem: Butanoate metabolism

1. Farnesyl diphosphate Isopentenyl diphosphate farnesyl cistransferase, EC 2.5.1.-
   Isopentenyldiphosphate + Farnesyldiphosphate => PPi + H+ + trans,trans,cis-Geranylgeranyl diphosphate  (cytosol_0)
   Genes: kb|g.215702.CDS.3099
Subsystem: rubber biosynthesis

1. heptosyltransferase II (LPS core synthesis), EC 2.-.-.-
   ADP-L-glycero-D-manno-heptose + heptosyl-kdo2-lipidA <=> ADP + heptosyl-heptosyl-kdo2-lipidA  (cytosol_0)
   Genes: kb|g.215702.CDS.3240
Subsystem: Lipid A-core biosynthesis (E. coli K-12)

1. nitrile glutathione R transferase, EC 1.14.13.50, 2.5.1.18, 2.7.1.59
   GSH + R-CN <=> H+ + HCN + R-S-Glutathione  (cytosol_0)
   Genes: kb|g.215702.CDS.1033
2. 2-maleylacetate:NAD+ oxidoreductase, EC 1.3.1.32
   NADH + 2-Bromomaleylacetate <=> NAD + HBr + Maleylacetate  (cytosol_0)
   Genes: kb|g.215702.CDS.1648
Subsystem: Fluorobenzoate degradation

1. rxn11742, EC 1.1.1.153
   2 NADP + Tetrahydrobiopterin <=> 2 NADPH + 2 H+ + 6-Pyruvoyltetrahydropterin  (cytosol_0)
   Genes: kb|g.215702.CDS.4888
Subsystem: erythro-tetrahydrobiopterin biosynthesis I

1. S-(hydroxymethyl)glutathione:NADP+ oxidoreductase, EC 1.1.1.284
   NADP + S-(Hydroxymethyl)glutathione <=> NADPH + H+ + S-Formylglutathione  (cytosol_0)
   Genes: kb|g.215702.CDS.2967
Subsystem: formaldehyde oxidation II (glutathione-dependent)

1. rxn11040, EC 1.1.1.343, 1.1.1.44
   NAD + 6-Phospho-D-gluconate <=> NADH + CO2 + D-Ribulose5-phosphate  (cytosol_0)
   Genes: kb|g.215702.CDS.2080
Subsystem: heterolactic fermentation

1. CTP:N-methylethanolamine-phosphate cytidylyltransferase, EC 2.7.7.57
   CTP + N-Methylethanolamine phosphate <=> PPi + CDP-N-methylethanolamine  (cytosol_0)
   Genes: kb|g.215702.CDS.4944
Subsystem: superpathway of phospholipid biosynthesis II (plants)

1. F1 ATPase, EC 3.6.3.14, 7.1.2.2
   ADP [cytosol_0] + Phosphate [cytosol_0] + 4 H+ [extracellular_0] <=> H2O [cytosol_0] + ATP [cytosol_0] + 3 H+ [cytosol_0]
   Genes: (kb|g.215702.CDS.2271) and (kb|g.215702.CDS.2377) and (kb|g.215702.CDS.3751) and (kb|g.215702.CDS.3091) and (kb|g.215702.CDS.2987) and (kb|g.215702.CDS.4797) and (kb|g.215702.CDS.3100) and (kb|g.215702.CDS.3832)
Subsystem: ATP biosynthesis

1. S-adenosyl-L-methionine:uroporphyrinogen-III C-methyltransferase, EC 2.1.1.107
   S-Adenosyl-L-methionine + UroporphyrinogenIII <=> S-Adenosyl-homocysteine + H+ + Precorrin 1  (cytosol_0)
   Genes: kb|g.215702.CDS.898 or kb|g.215702.CDS.4383
2. S-adenosyl-L-methionine:precorrin-1 C-methyltransferase, EC 2.1.1.107
   S-Adenosyl-L-methionine + Precorrin 1 <=> S-Adenosyl-homocysteine + Precorrin 2  (cytosol_0)
   Genes: kb|g.215702.CDS.4383 or kb|g.215702.CDS.898
Subsystem: adenosylcobalamin biosynthesis II (aerobic)

1. alanine racemase, EC 5.1.1.1
   L-Alanine <=> D-Alanine  (cytosol_0)
   Genes: kb|g.215702.CDS.2524
2. D-AlanineD-Alanine ligase (ADP-forming), EC 6.3.2.4
   2 D-Alanine + ATP => ADP + Ala-Ala + Phosphate + H+  (cytosol_0)
   Genes: unknown gene
Subsystem: D-Alanine metabolism

1. Penicillin hydrolase, EC 3.5.2.6
   H2O + Penam <=> H+ + Penicilloic acid  (cytosol_0)
   Genes: kb|g.215702.CDS.1787
Subsystem: Penicillin and cephalosporin biosynthesis

1. Cyclohexylamine:oxygen oxidoreductase (deaminating), EC 1.4.3.12
   H2O + O2 + Cyclohexanamine <=> NH3 + H2O2 + Cyclohexanone  (cytosol_0)
   Genes: kb|g.215702.CDS.4308
Subsystem: Caprolactam degradation

1. dihydronicotinamide adenine dinucleotide coenzyme Q reductase, EC 1.6.5.2, 1.6.5.3, 1.6.5.9
   NADH + H+ + Ubiquinone-8 => NAD + Ubiquinol-8  (cytosol_0)
   Genes: kb|g.215702.CDS.3255 or kb|g.215702.CDS.780 or kb|g.215702.CDS.3210 or kb|g.215702.CDS.4222 or kb|g.215702.CDS.758
2. fumarate reductase complex ie FRD involved in anaerobic respiration repressed in aerobic respiration, EC 1.3.5.1, 1.3.99.1
   Succinate + Ubiquinone-8 <=> Fumarate + Ubiquinol-8  (cytosol_0)
   Genes: ((kb|g.215702.CDS.2923)) or ((kb|g.215702.CDS.2923) and (kb|g.215702.CDS.4442))
Subsystem: aerobic respiration I (cytochrome c)

1. geranylgeranyl diphosphate isopentenyl diphosphate transtransferase, EC 2.5.1.81
   Isopentenyldiphosphate + Geranylgeranyl diphosphate => PPi + H+ + pendp  (cytosol_0)
   Genes: ((kb|g.215702.CDS.3237)) or ((kb|g.215702.CDS.296))
Subsystem: ophiobolin F biosynthesis

1. adenosine 3 5 bisphosphate sulfite oxidized thioredoxin oxidoreductase 3 phosphoadenosine 5 phosphosulfate forming, EC 1.8.4.8
   3-phosphoadenylylsulfate + trdrd => Adenosine 3-5-bisphosphate + H+ + Sulfite + trdox  (cytosol_0)
   Genes: kb|g.215702.CDS.4854
Subsystem: Sulfur metabolism

1. UDP N acetyl D glucosamine undecaprenyl phosphate N acetyl D glucosamine phosphotransferase, EC 2.7.8.33
   UDP-N-acetylglucosamine + Undecaprenylphosphate <=> UMP + Undecaprenyl diphospho N-acetyl-glucosamine  (cytosol_0)
   Genes: kb|g.215702.CDS.203 or kb|g.215702.CDS.4436
Subsystem: enterobacterial common antigen biosynthesis

1. ATP:selenide, water phosphotransferase, EC 2.7.9.3
   H2O + ATP + Selenide <=> Phosphate + AMP + 2 H+ + Selenophosphate  (cytosol_0)
   Genes: kb|g.215702.CDS.750
Subsystem: Selenocompound metabolism

1. CMP N acetylneuraminate alpha N acetylneuraminyl 2 3 beta D galactoside alpha 2 8 N acetylneuraminyltransferase, EC 2.4.99.8
   CMP-N-acetylneuraminate + GM3 <=> CMP + H+ + GD3  (cytosol_0)
   Genes: kb|g.215702.CDS.3237
Subsystem: Glycosphingolipid biosynthesis - ganglio series

1. 2-Isopentenyl-diphosphate:ATP delta2-isopentenyltransferase, EC 2.5.1.-, 2.5.1.112
   ATP + DMAPP <=> PPi + H+ + Isopentenyl-ATP  (cytosol_0)
   Genes: kb|g.215702.CDS.4064
2. 2-Isopentenyl-diphosphate:ADP delta2-isopentenyltransferase, EC 2.5.1.-, 2.5.1.112
   ADP + DMAPP <=> PPi + H+ + Isopentenyl-ADP  (cytosol_0)
   Genes: kb|g.215702.CDS.4064
Subsystem: Zeatin biosynthesis

1. acyl coenzyme A ligase, EC 6.2.1.3
   ATP + CoA + ocdca => PPi + AMP + H+ + strcoa  (cytosol_0)
   Genes: kb|g.215702.CDS.603 or kb|g.215702.CDS.1412 or kb|g.215702.CDS.495 or kb|g.215702.CDS.1666 or kb|g.215702.CDS.885 or kb|g.215702.CDS.1299 or kb|g.215702.CDS.1936 or kb|g.215702.CDS.81 or kb|g.215702.CDS.2361 or kb|g.215702.CDS.3088 or kb|g.215702.CDS.899 or kb|g.215702.CDS.3616 or kb|g.215702.CDS.2091 or kb|g.215702.CDS.4631 or kb|g.215702.CDS.1991 or kb|g.215702.CDS.2450 or kb|g.215702.CDS.1501 or kb|g.215702.CDS.2633 or kb|g.215702.CDS.3020
2. acyl coenzyme A ligase, EC 6.2.1.3
   ATP + CoA + Myristic acid => PPi + AMP + H+ + Myristoyl-CoA  (cytosol_0)
   Genes: kb|g.215702.CDS.1936 or kb|g.215702.CDS.81 or kb|g.215702.CDS.2361 or kb|g.215702.CDS.603 or kb|g.215702.CDS.1412 or kb|g.215702.CDS.495 or kb|g.215702.CDS.885 or kb|g.215702.CDS.1666 or kb|g.215702.CDS.1299 or kb|g.215702.CDS.1501 or kb|g.215702.CDS.2633 or kb|g.215702.CDS.3020 or kb|g.215702.CDS.3088 or kb|g.215702.CDS.899 or kb|g.215702.CDS.3616 or kb|g.215702.CDS.2091 or kb|g.215702.CDS.4631 or kb|g.215702.CDS.1991 or kb|g.215702.CDS.2450
Subsystem: long-chain fatty acid activation

1. rxn04658, EC 1.2.1.-
   NADPH + H+ + N2-Acetyl-L-aminoadipyl-delta-phosphate => NADP + Phosphate + N2-Acetyl-L-aminoadipate semialdehyde  (cytosol_0)
   Genes: kb|g.215702.CDS.4000
Subsystem: L-lysine biosynthesis V

1. 2E 6E farnesyl diphosphate lyase 3E 6E alpha farnesene forming, EC 4.2.3.46
   Farnesyldiphosphate <=> PPi + H+ + alpha-Farnesene  (cytosol_0)
   Genes: kb|g.215702.CDS.2740
Subsystem: Sesquiterpenoid and triterpenoid biosynthesis

1. biuret amidohydrolase, EC 3.5.1.84
   H2O + Biuret <=> NH3 + Allophanate  (cytosol_0)
   Genes: kb|g.215702.CDS.3658 or kb|g.215702.CDS.3639
Subsystem: Atrazine degradation

1. arsenite transporter via uniport
   Arsenite [cytosol_0] <=> Arsenite [extracellular_0]
   Genes: kb|g.215702.CDS.4653
Subsystem: arsenic detoxification (mammals)

1. 4-Nitrophenyl phosphate phosphohydrolase, EC 3.1.3.1, 3.1.3.2, 3.1.3.41
   H2O + 4-Nitrophenyl phosphate => Phosphate + PNP  (cytosol_0)
   Genes: kb|g.215702.CDS.4552 or kb|g.215702.CDS.97 or kb|g.215702.CDS.990 or kb|g.215702.CDS.232 or kb|g.215702.CDS.3965 or kb|g.215702.CDS.1534 or kb|g.215702.CDS.49 or kb|g.215702.CDS.1830 or kb|g.215702.CDS.3740
Subsystem: Aminobenzoate degradation

1. S dihydroorotate quinone oxidoreductase, EC 1.3.3.1, 1.3.5.2
   S-Dihydroorotate + Ubiquinone-8 => Orotate + Ubiquinol-8  (cytosol_0)
   Genes: kb|g.215702.CDS.4043
Subsystem: superpathway of histidine, purine, and pyrimidine biosynthesis

1. ATP:Sedoheptulose 7-phosphate 1-phosphotransferase, EC 2.7.1.11
   ATP + Sedoheptulose7-phosphate <=> ADP + H+ + Sedoheptulose 1,7-bisphosphate  (cytosol_0)
   Genes: kb|g.215702.CDS.2535 or kb|g.215702.CDS.4396
Subsystem: sedoheptulose bisphosphate bypass

1. pyruvate carboxy lyase acetaldehyde forming, EC 4.1.1.1
   Pyruvate + H+ <=> CO2 + Acetaldehyde  (cytosol_0)
   Genes: ((kb|g.215702.CDS.736)) or ((kb|g.215702.CDS.736))
Subsystem: pyruvate fermentation to ethanol II

1. 3-mercaptopyruvate:cyanide sulfurtransferase, EC 2.8.1.2
   HCN + Mercaptopyruvate <=> Pyruvate + H+ + Thiocyanate  (cytosol_0)
   Genes: kb|g.215702.CDS.167
Subsystem: L-cysteine degradation III

1. D glucose 6 phosphate NADP 1 oxidoreductase, EC 1.1.1.363, 1.1.1.49
   NADP + D-glucose-6-phosphate <=> NADPH + H+ + 6-phospho-D-glucono-1-5-lactone  (cytosol_0)
   Genes: kb|g.215702.CDS.3308
Subsystem: pentose phosphate pathway (oxidative branch) I

1. geranyl-diphosphate diphosphate-lyase [(3R)-linalool-forming], EC 4.2.3.26
   H2O + Geranyldiphosphate <=> PPi + H+ + Linalool  (cytosol_0)
   Genes: kb|g.215702.CDS.4468 or kb|g.215702.CDS.4790
Subsystem: Monoterpenoid biosynthesis

1. S adenosyl L methionine S adenosyl L methionine 3 amino 3 carboxypropyltransferase, EC 2.5.1.43
   3 S-Adenosyl-L-methionine <=> 4 H+ + 3 5-Methylthioadenosine + Nicotianamine  (cytosol_0)
   Genes: kb|g.215702.CDS.82 or kb|g.215702.CDS.4361
Subsystem: 2'-deoxymugineic acid phytosiderophore biosynthesis

1. UDP N acetyl D mannosamine N acetyl beta D glucosaminyldiphosphoundecaprenol beta 1 4 N acetylmannosaminyltransferase, EC 2.4.1.187
   Undecaprenyl diphospho N-acetyl-glucosamine + UDP-N-acetyl-D-mannosamine => N-Acetyl-beta-D-mannosaminyl-1,4-N-acetyl-D- glucosaminyldiphosphoundecaprenol + UDP  (cytosol_0)
   Genes: unknown gene
Subsystem: poly(ribitol phosphate) wall teichoic acid biosynthesis I (B. subtilis)

1. S 3 methyl 2 oxopentanoate NAD 2 oxidoreductase CoA methylbutanoylating, EC 1.2.1.-, 1.2.1.25
   CoA + 3MOP + NAD => 2-Methylbutyryl-CoA + CO2 + NADH  (cytosol_0)
   Genes: unknown gene
Subsystem: L-isoleucine degradation I

1. 4 methyl 2 oxopentanoate NAD oxidoreductase CoA mehtylpropanoylating, EC 1.2.1.25
   NAD + 4MOP + CoA => Isovaleryl-CoA + NADH + CO2  (cytosol_0)
   Genes: unknown gene
Subsystem: L-leucine degradation I